ecModel (SysBioChalmers/EnzymeConstrained_humanModels): Vitamin E metabolism (part 1 of 3)
Organism: Homo sapiens
321 reactions and 29 genes.

- 13-carboxy-gamma-tocotrienol + ATP + CoA + 3 H+ + H2O + NAD+ + O2 => 11-carboxy-gamma-tocotrienol + AMP + H2O2 + NADH + PPi + propanoyl-CoA in the mitochondria. HMR_6447, no gene assigned.
- 11-carboxy-gamma-tocotrienol + ATP + CoA + H+ + H2O + NAD+ + O2 => pmet_HMR_6448 in the mitochondria. (arm), encoded by ACAA1 or HSD17B10 or HADHA or ACOX3 or ACOT7 or ACOT8 or DECR1 or ACOT2 or ECHS1 or SLC27A1 or HSD17B4 or HADHB or HADH or AASDH or ACOX1 or ACSF2 or SLC27A4 or ACAA2 or ECI1 or ACSF3 or ACOT1 or ECI2 or AMACR or DECR2.
- 1.8769e-05 prot_P09110 [extracellular] + pmet_HMR_6448 [mitochondria] => 9-carboxy-gamma-tocotrienol [mitochondria] + acetyl-CoA [mitochondria] + AMP [mitochondria] + H2O2 [mitochondria] + NADH [mitochondria] + PPi [mitochondria]. (No1), encoded by ACAA1.
- 9-carboxy-gamma-tocotrienol + ATP + CoA + 3 H+ + H2O + NAD+ + O2 => pmet_HMR_6450 in the mitochondria. (arm), encoded by ACAA1 or HSD17B10 or HADHA or ACOX3 or ACOT7 or ACOT8 or ACOT2 or ECHS1 or SLC27A1 or HSD17B4 or HADHB or HADH or AASDH or ACOX1 or ACSF2 or SLC27A4 or ACAA2 or ACSF3 or ACOT1 or AMACR.
- 1.8769e-05 prot_P09110 [extracellular] + pmet_HMR_6450 [mitochondria] => 7-carboxy-gamma-tocotrienol [mitochondria] + AMP [mitochondria] + H2O2 [mitochondria] + NADH [mitochondria] + PPi [mitochondria] + propanoyl-CoA [mitochondria]. (No1), encoded by ACAA1.
- 7-carboxy-gamma-tocotrienol + ATP + CoA + 3 H+ + H2O + NAD+ + O2 => pmet_HMR_6451 in the mitochondria. (arm), encoded by ACAA1 or HSD17B10 or HADHA or ACOX3 or ACOT7 or ACOT8 or DECR1 or ACOT2 or ECHS1 or SLC27A1 or HSD17B4 or HADHB or HADH or AASDH or ACOX1 or ACSF2 or SLC27A4 or ACAA2 or ECI1 or ACSF3 or ACOT1 or ECI2 or AMACR or DECR2.
- 1.8769e-05 prot_P09110 [extracellular] + pmet_HMR_6451 [mitochondria] => 5-carboxy-gamma-chromanol [mitochondria] + acetyl-CoA [mitochondria] + AMP [mitochondria] + H2O2 [mitochondria] + NADH [mitochondria] + PPi [mitochondria]. (No1), encoded by ACAA1.
- 5-carboxy-gamma-chromanol + ATP + CoA + H+ + H2O + NAD+ + O2 => pmet_HMR_6453 in the mitochondria. (arm), encoded by ACAA1 or HSD17B10 or HADHA or ACOX3 or ACOT7 or ACOT8 or ACOT2 or ECHS1 or SLC27A1 or HSD17B4 or HADHB or HADH or AASDH or ACOX1 or ACSF2 or SLC27A4 or ACAA2 or ACSF3 or ACOT1 or AMACR.
- 1.8769e-05 prot_P09110 [extracellular] + pmet_HMR_6453 [mitochondria] => AMP [mitochondria] + gamma-carboxyethyl-hydroxychroman [mitochondria] + H2O2 [mitochondria] + NADH [mitochondria] + PPi [mitochondria] + propanoyl-CoA [mitochondria]. (No1), encoded by ACAA1.
- 1.5288e-07 prot_Q99714 [extracellular] + pmet_HMR_6453 [mitochondria] => AMP [mitochondria] + gamma-carboxyethyl-hydroxychroman [mitochondria] + H2O2 [mitochondria] + NADH [mitochondria] + PPi [mitochondria] + propanoyl-CoA [mitochondria]. (No2), encoded by HSD17B10.
- 2.3837e-06 prot_P40939 [extracellular] + pmet_HMR_6453 [mitochondria] => AMP [mitochondria] + gamma-carboxyethyl-hydroxychroman [mitochondria] + H2O2 [mitochondria] + NADH [mitochondria] + PPi [mitochondria] + propanoyl-CoA [mitochondria]. (No3), encoded by HADHA.
- 12.8601 prot_O15254 [extracellular] + pmet_HMR_6453 [mitochondria] => AMP [mitochondria] + gamma-carboxyethyl-hydroxychroman [mitochondria] + H2O2 [mitochondria] + NADH [mitochondria] + PPi [mitochondria] + propanoyl-CoA [mitochondria]. (No4), encoded by ACOX3.
- 8.4175e-07 prot_O00154 [extracellular] + pmet_HMR_6453 [mitochondria] => AMP [mitochondria] + gamma-carboxyethyl-hydroxychroman [mitochondria] + H2O2 [mitochondria] + NADH [mitochondria] + PPi [mitochondria] + propanoyl-CoA [mitochondria]. (No5), encoded by ACOT7.
- 1.5964e-07 prot_O14734 [extracellular] + pmet_HMR_6453 [mitochondria] => AMP [mitochondria] + gamma-carboxyethyl-hydroxychroman [mitochondria] + H2O2 [mitochondria] + NADH [mitochondria] + PPi [mitochondria] + propanoyl-CoA [mitochondria]. (No6), encoded by ACOT8.
- 8.4175e-07 prot_P49753 [extracellular] + pmet_HMR_6453 [mitochondria] => AMP [mitochondria] + gamma-carboxyethyl-hydroxychroman [mitochondria] + H2O2 [mitochondria] + NADH [mitochondria] + PPi [mitochondria] + propanoyl-CoA [mitochondria]. (No7), encoded by ACOT2.
- 4.9017e-08 prot_P30084 [extracellular] + pmet_HMR_6453 [mitochondria] => AMP [mitochondria] + gamma-carboxyethyl-hydroxychroman [mitochondria] + H2O2 [mitochondria] + NADH [mitochondria] + PPi [mitochondria] + propanoyl-CoA [mitochondria]. (No8), encoded by ECHS1.
- 4.6296e-05 prot_Q6PCB7 [extracellular] + pmet_HMR_6453 [mitochondria] => AMP [mitochondria] + gamma-carboxyethyl-hydroxychroman [mitochondria] + H2O2 [mitochondria] + NADH [mitochondria] + PPi [mitochondria] + propanoyl-CoA [mitochondria]. (No9), encoded by SLC27A1.
- 1.4172e-06 prot_P51659 [extracellular] + pmet_HMR_6453 [mitochondria] => AMP [mitochondria] + gamma-carboxyethyl-hydroxychroman [mitochondria] + H2O2 [mitochondria] + NADH [mitochondria] + PPi [mitochondria] + propanoyl-CoA [mitochondria]. (No10), encoded by HSD17B4.
- 1.8769e-05 prot_P55084 [extracellular] + pmet_HMR_6453 [mitochondria] => AMP [mitochondria] + gamma-carboxyethyl-hydroxychroman [mitochondria] + H2O2 [mitochondria] + NADH [mitochondria] + PPi [mitochondria] + propanoyl-CoA [mitochondria]. (No11), encoded by HADHB.
- 1.5288e-07 prot_Q16836 [extracellular] + pmet_HMR_6453 [mitochondria] => AMP [mitochondria] + gamma-carboxyethyl-hydroxychroman [mitochondria] + H2O2 [mitochondria] + NADH [mitochondria] + PPi [mitochondria] + propanoyl-CoA [mitochondria]. (No12), encoded by HADH.
- 4.6296e-05 prot_Q4L235 [extracellular] + pmet_HMR_6453 [mitochondria] => AMP [mitochondria] + gamma-carboxyethyl-hydroxychroman [mitochondria] + H2O2 [mitochondria] + NADH [mitochondria] + PPi [mitochondria] + propanoyl-CoA [mitochondria]. (No13), encoded by AASDH.
- 12.8601 prot_Q15067 [extracellular] + pmet_HMR_6453 [mitochondria] => AMP [mitochondria] + gamma-carboxyethyl-hydroxychroman [mitochondria] + H2O2 [mitochondria] + NADH [mitochondria] + PPi [mitochondria] + propanoyl-CoA [mitochondria]. (No14), encoded by ACOX1.
- 4.6296e-05 prot_Q96CM8 [extracellular] + pmet_HMR_6453 [mitochondria] => AMP [mitochondria] + gamma-carboxyethyl-hydroxychroman [mitochondria] + H2O2 [mitochondria] + NADH [mitochondria] + PPi [mitochondria] + propanoyl-CoA [mitochondria]. (No15), encoded by ACSF2.
- 4.6296e-05 prot_Q6P1M0 [extracellular] + pmet_HMR_6453 [mitochondria] => AMP [mitochondria] + gamma-carboxyethyl-hydroxychroman [mitochondria] + H2O2 [mitochondria] + NADH [mitochondria] + PPi [mitochondria] + propanoyl-CoA [mitochondria]. (No16), encoded by SLC27A4.
- 1.8769e-05 prot_P42765 [extracellular] + pmet_HMR_6453 [mitochondria] => AMP [mitochondria] + gamma-carboxyethyl-hydroxychroman [mitochondria] + H2O2 [mitochondria] + NADH [mitochondria] + PPi [mitochondria] + propanoyl-CoA [mitochondria]. (No17), encoded by ACAA2.
- 4.6296e-05 prot_Q4G176 [extracellular] + pmet_HMR_6453 [mitochondria] => AMP [mitochondria] + gamma-carboxyethyl-hydroxychroman [mitochondria] + H2O2 [mitochondria] + NADH [mitochondria] + PPi [mitochondria] + propanoyl-CoA [mitochondria]. (No18), encoded by ACSF3.
- 8.4175e-07 prot_Q86TX2 [extracellular] + pmet_HMR_6453 [mitochondria] => AMP [mitochondria] + gamma-carboxyethyl-hydroxychroman [mitochondria] + H2O2 [mitochondria] + NADH [mitochondria] + PPi [mitochondria] + propanoyl-CoA [mitochondria]. (No19), encoded by ACOT1.
- 4.5612e-06 prot_Q9UHK6 [extracellular] + pmet_HMR_6453 [mitochondria] => AMP [mitochondria] + gamma-carboxyethyl-hydroxychroman [mitochondria] + H2O2 [mitochondria] + NADH [mitochondria] + PPi [mitochondria] + propanoyl-CoA [mitochondria]. (No20), encoded by AMACR.
- 1.5288e-07 prot_Q99714 [extracellular] + pmet_HMR_6451 [mitochondria] => 5-carboxy-gamma-chromanol [mitochondria] + acetyl-CoA [mitochondria] + AMP [mitochondria] + H2O2 [mitochondria] + NADH [mitochondria] + PPi [mitochondria]. (No2), encoded by HSD17B10.
- 2.3837e-06 prot_P40939 [extracellular] + pmet_HMR_6451 [mitochondria] => 5-carboxy-gamma-chromanol [mitochondria] + acetyl-CoA [mitochondria] + AMP [mitochondria] + H2O2 [mitochondria] + NADH [mitochondria] + PPi [mitochondria]. (No3), encoded by HADHA.
- 12.8601 prot_O15254 [extracellular] + pmet_HMR_6451 [mitochondria] => 5-carboxy-gamma-chromanol [mitochondria] + acetyl-CoA [mitochondria] + AMP [mitochondria] + H2O2 [mitochondria] + NADH [mitochondria] + PPi [mitochondria]. (No4), encoded by ACOX3.
- 8.4175e-07 prot_O00154 [extracellular] + pmet_HMR_6451 [mitochondria] => 5-carboxy-gamma-chromanol [mitochondria] + acetyl-CoA [mitochondria] + AMP [mitochondria] + H2O2 [mitochondria] + NADH [mitochondria] + PPi [mitochondria]. (No5), encoded by ACOT7.
- 1.5964e-07 prot_O14734 [extracellular] + pmet_HMR_6451 [mitochondria] => 5-carboxy-gamma-chromanol [mitochondria] + acetyl-CoA [mitochondria] + AMP [mitochondria] + H2O2 [mitochondria] + NADH [mitochondria] + PPi [mitochondria]. (No6), encoded by ACOT8.
- 6.4094e-05 prot_Q16698 [extracellular] + pmet_HMR_6451 [mitochondria] => 5-carboxy-gamma-chromanol [mitochondria] + acetyl-CoA [mitochondria] + AMP [mitochondria] + H2O2 [mitochondria] + NADH [mitochondria] + PPi [mitochondria]. (No7), encoded by DECR1.
- 8.4175e-07 prot_P49753 [extracellular] + pmet_HMR_6451 [mitochondria] => 5-carboxy-gamma-chromanol [mitochondria] + acetyl-CoA [mitochondria] + AMP [mitochondria] + H2O2 [mitochondria] + NADH [mitochondria] + PPi [mitochondria]. (No8), encoded by ACOT2.
- 4.9017e-08 prot_P30084 [extracellular] + pmet_HMR_6451 [mitochondria] => 5-carboxy-gamma-chromanol [mitochondria] + acetyl-CoA [mitochondria] + AMP [mitochondria] + H2O2 [mitochondria] + NADH [mitochondria] + PPi [mitochondria]. (No9), encoded by ECHS1.
- 4.6296e-05 prot_Q6PCB7 [extracellular] + pmet_HMR_6451 [mitochondria] => 5-carboxy-gamma-chromanol [mitochondria] + acetyl-CoA [mitochondria] + AMP [mitochondria] + H2O2 [mitochondria] + NADH [mitochondria] + PPi [mitochondria]. (No10), encoded by SLC27A1.
- 1.4172e-06 prot_P51659 [extracellular] + pmet_HMR_6451 [mitochondria] => 5-carboxy-gamma-chromanol [mitochondria] + acetyl-CoA [mitochondria] + AMP [mitochondria] + H2O2 [mitochondria] + NADH [mitochondria] + PPi [mitochondria]. (No11), encoded by HSD17B4.
- 1.8769e-05 prot_P55084 [extracellular] + pmet_HMR_6451 [mitochondria] => 5-carboxy-gamma-chromanol [mitochondria] + acetyl-CoA [mitochondria] + AMP [mitochondria] + H2O2 [mitochondria] + NADH [mitochondria] + PPi [mitochondria]. (No12), encoded by HADHB.
- 1.5288e-07 prot_Q16836 [extracellular] + pmet_HMR_6451 [mitochondria] => 5-carboxy-gamma-chromanol [mitochondria] + acetyl-CoA [mitochondria] + AMP [mitochondria] + H2O2 [mitochondria] + NADH [mitochondria] + PPi [mitochondria]. (No13), encoded by HADH.
- 4.6296e-05 prot_Q4L235 [extracellular] + pmet_HMR_6451 [mitochondria] => 5-carboxy-gamma-chromanol [mitochondria] + acetyl-CoA [mitochondria] + AMP [mitochondria] + H2O2 [mitochondria] + NADH [mitochondria] + PPi [mitochondria]. (No14), encoded by AASDH.
- 12.8601 prot_Q15067 [extracellular] + pmet_HMR_6451 [mitochondria] => 5-carboxy-gamma-chromanol [mitochondria] + acetyl-CoA [mitochondria] + AMP [mitochondria] + H2O2 [mitochondria] + NADH [mitochondria] + PPi [mitochondria]. (No15), encoded by ACOX1.
- 4.6296e-05 prot_Q96CM8 [extracellular] + pmet_HMR_6451 [mitochondria] => 5-carboxy-gamma-chromanol [mitochondria] + acetyl-CoA [mitochondria] + AMP [mitochondria] + H2O2 [mitochondria] + NADH [mitochondria] + PPi [mitochondria]. (No16), encoded by ACSF2.
- 4.6296e-05 prot_Q6P1M0 [extracellular] + pmet_HMR_6451 [mitochondria] => 5-carboxy-gamma-chromanol [mitochondria] + acetyl-CoA [mitochondria] + AMP [mitochondria] + H2O2 [mitochondria] + NADH [mitochondria] + PPi [mitochondria]. (No17), encoded by SLC27A4.
- 1.8769e-05 prot_P42765 [extracellular] + pmet_HMR_6451 [mitochondria] => 5-carboxy-gamma-chromanol [mitochondria] + acetyl-CoA [mitochondria] + AMP [mitochondria] + H2O2 [mitochondria] + NADH [mitochondria] + PPi [mitochondria]. (No18), encoded by ACAA2.
- 1.0175e-05 prot_P42126 [extracellular] + pmet_HMR_6451 [mitochondria] => 5-carboxy-gamma-chromanol [mitochondria] + acetyl-CoA [mitochondria] + AMP [mitochondria] + H2O2 [mitochondria] + NADH [mitochondria] + PPi [mitochondria]. (No19), encoded by ECI1.
- 4.6296e-05 prot_Q4G176 [extracellular] + pmet_HMR_6451 [mitochondria] => 5-carboxy-gamma-chromanol [mitochondria] + acetyl-CoA [mitochondria] + AMP [mitochondria] + H2O2 [mitochondria] + NADH [mitochondria] + PPi [mitochondria]. (No20), encoded by ACSF3.
- 8.4175e-07 prot_Q86TX2 [extracellular] + pmet_HMR_6451 [mitochondria] => 5-carboxy-gamma-chromanol [mitochondria] + acetyl-CoA [mitochondria] + AMP [mitochondria] + H2O2 [mitochondria] + NADH [mitochondria] + PPi [mitochondria]. (No21), encoded by ACOT1.
- 1.0175e-05 prot_O75521 [extracellular] + pmet_HMR_6451 [mitochondria] => 5-carboxy-gamma-chromanol [mitochondria] + acetyl-CoA [mitochondria] + AMP [mitochondria] + H2O2 [mitochondria] + NADH [mitochondria] + PPi [mitochondria]. (No22), encoded by ECI2.
- 4.5612e-06 prot_Q9UHK6 [extracellular] + pmet_HMR_6451 [mitochondria] => 5-carboxy-gamma-chromanol [mitochondria] + acetyl-CoA [mitochondria] + AMP [mitochondria] + H2O2 [mitochondria] + NADH [mitochondria] + PPi [mitochondria]. (No23), encoded by AMACR.
- 6.4094e-05 prot_Q9NUI1 [extracellular] + pmet_HMR_6451 [mitochondria] => 5-carboxy-gamma-chromanol [mitochondria] + acetyl-CoA [mitochondria] + AMP [mitochondria] + H2O2 [mitochondria] + NADH [mitochondria] + PPi [mitochondria]. (No24), encoded by DECR2.
- 1.5288e-07 prot_Q99714 [extracellular] + pmet_HMR_6450 [mitochondria] => 7-carboxy-gamma-tocotrienol [mitochondria] + AMP [mitochondria] + H2O2 [mitochondria] + NADH [mitochondria] + PPi [mitochondria] + propanoyl-CoA [mitochondria]. (No2), encoded by HSD17B10.
- 2.3837e-06 prot_P40939 [extracellular] + pmet_HMR_6450 [mitochondria] => 7-carboxy-gamma-tocotrienol [mitochondria] + AMP [mitochondria] + H2O2 [mitochondria] + NADH [mitochondria] + PPi [mitochondria] + propanoyl-CoA [mitochondria]. (No3), encoded by HADHA.
- 12.8601 prot_O15254 [extracellular] + pmet_HMR_6450 [mitochondria] => 7-carboxy-gamma-tocotrienol [mitochondria] + AMP [mitochondria] + H2O2 [mitochondria] + NADH [mitochondria] + PPi [mitochondria] + propanoyl-CoA [mitochondria]. (No4), encoded by ACOX3.
- 8.4175e-07 prot_O00154 [extracellular] + pmet_HMR_6450 [mitochondria] => 7-carboxy-gamma-tocotrienol [mitochondria] + AMP [mitochondria] + H2O2 [mitochondria] + NADH [mitochondria] + PPi [mitochondria] + propanoyl-CoA [mitochondria]. (No5), encoded by ACOT7.
- 1.5964e-07 prot_O14734 [extracellular] + pmet_HMR_6450 [mitochondria] => 7-carboxy-gamma-tocotrienol [mitochondria] + AMP [mitochondria] + H2O2 [mitochondria] + NADH [mitochondria] + PPi [mitochondria] + propanoyl-CoA [mitochondria]. (No6), encoded by ACOT8.
- 8.4175e-07 prot_P49753 [extracellular] + pmet_HMR_6450 [mitochondria] => 7-carboxy-gamma-tocotrienol [mitochondria] + AMP [mitochondria] + H2O2 [mitochondria] + NADH [mitochondria] + PPi [mitochondria] + propanoyl-CoA [mitochondria]. (No7), encoded by ACOT2.
- 4.9017e-08 prot_P30084 [extracellular] + pmet_HMR_6450 [mitochondria] => 7-carboxy-gamma-tocotrienol [mitochondria] + AMP [mitochondria] + H2O2 [mitochondria] + NADH [mitochondria] + PPi [mitochondria] + propanoyl-CoA [mitochondria]. (No8), encoded by ECHS1.
- 4.6296e-05 prot_Q6PCB7 [extracellular] + pmet_HMR_6450 [mitochondria] => 7-carboxy-gamma-tocotrienol [mitochondria] + AMP [mitochondria] + H2O2 [mitochondria] + NADH [mitochondria] + PPi [mitochondria] + propanoyl-CoA [mitochondria]. (No9), encoded by SLC27A1.
- 1.4172e-06 prot_P51659 [extracellular] + pmet_HMR_6450 [mitochondria] => 7-carboxy-gamma-tocotrienol [mitochondria] + AMP [mitochondria] + H2O2 [mitochondria] + NADH [mitochondria] + PPi [mitochondria] + propanoyl-CoA [mitochondria]. (No10), encoded by HSD17B4.
- 1.8769e-05 prot_P55084 [extracellular] + pmet_HMR_6450 [mitochondria] => 7-carboxy-gamma-tocotrienol [mitochondria] + AMP [mitochondria] + H2O2 [mitochondria] + NADH [mitochondria] + PPi [mitochondria] + propanoyl-CoA [mitochondria]. (No11), encoded by HADHB.
- 1.5288e-07 prot_Q16836 [extracellular] + pmet_HMR_6450 [mitochondria] => 7-carboxy-gamma-tocotrienol [mitochondria] + AMP [mitochondria] + H2O2 [mitochondria] + NADH [mitochondria] + PPi [mitochondria] + propanoyl-CoA [mitochondria]. (No12), encoded by HADH.
- 4.6296e-05 prot_Q4L235 [extracellular] + pmet_HMR_6450 [mitochondria] => 7-carboxy-gamma-tocotrienol [mitochondria] + AMP [mitochondria] + H2O2 [mitochondria] + NADH [mitochondria] + PPi [mitochondria] + propanoyl-CoA [mitochondria]. (No13), encoded by AASDH.
- 12.8601 prot_Q15067 [extracellular] + pmet_HMR_6450 [mitochondria] => 7-carboxy-gamma-tocotrienol [mitochondria] + AMP [mitochondria] + H2O2 [mitochondria] + NADH [mitochondria] + PPi [mitochondria] + propanoyl-CoA [mitochondria]. (No14), encoded by ACOX1.
- 4.6296e-05 prot_Q96CM8 [extracellular] + pmet_HMR_6450 [mitochondria] => 7-carboxy-gamma-tocotrienol [mitochondria] + AMP [mitochondria] + H2O2 [mitochondria] + NADH [mitochondria] + PPi [mitochondria] + propanoyl-CoA [mitochondria]. (No15), encoded by ACSF2.
- 4.6296e-05 prot_Q6P1M0 [extracellular] + pmet_HMR_6450 [mitochondria] => 7-carboxy-gamma-tocotrienol [mitochondria] + AMP [mitochondria] + H2O2 [mitochondria] + NADH [mitochondria] + PPi [mitochondria] + propanoyl-CoA [mitochondria]. (No16), encoded by SLC27A4.
- 1.8769e-05 prot_P42765 [extracellular] + pmet_HMR_6450 [mitochondria] => 7-carboxy-gamma-tocotrienol [mitochondria] + AMP [mitochondria] + H2O2 [mitochondria] + NADH [mitochondria] + PPi [mitochondria] + propanoyl-CoA [mitochondria]. (No17), encoded by ACAA2.
- 4.6296e-05 prot_Q4G176 [extracellular] + pmet_HMR_6450 [mitochondria] => 7-carboxy-gamma-tocotrienol [mitochondria] + AMP [mitochondria] + H2O2 [mitochondria] + NADH [mitochondria] + PPi [mitochondria] + propanoyl-CoA [mitochondria]. (No18), encoded by ACSF3.
- 8.4175e-07 prot_Q86TX2 [extracellular] + pmet_HMR_6450 [mitochondria] => 7-carboxy-gamma-tocotrienol [mitochondria] + AMP [mitochondria] + H2O2 [mitochondria] + NADH [mitochondria] + PPi [mitochondria] + propanoyl-CoA [mitochondria]. (No19), encoded by ACOT1.
- 4.5612e-06 prot_Q9UHK6 [extracellular] + pmet_HMR_6450 [mitochondria] => 7-carboxy-gamma-tocotrienol [mitochondria] + AMP [mitochondria] + H2O2 [mitochondria] + NADH [mitochondria] + PPi [mitochondria] + propanoyl-CoA [mitochondria]. (No20), encoded by AMACR.
- 1.5288e-07 prot_Q99714 [extracellular] + pmet_HMR_6448 [mitochondria] => 9-carboxy-gamma-tocotrienol [mitochondria] + acetyl-CoA [mitochondria] + AMP [mitochondria] + H2O2 [mitochondria] + NADH [mitochondria] + PPi [mitochondria]. (No2), encoded by HSD17B10.
- 2.3837e-06 prot_P40939 [extracellular] + pmet_HMR_6448 [mitochondria] => 9-carboxy-gamma-tocotrienol [mitochondria] + acetyl-CoA [mitochondria] + AMP [mitochondria] + H2O2 [mitochondria] + NADH [mitochondria] + PPi [mitochondria]. (No3), encoded by HADHA.
- 12.8601 prot_O15254 [extracellular] + pmet_HMR_6448 [mitochondria] => 9-carboxy-gamma-tocotrienol [mitochondria] + acetyl-CoA [mitochondria] + AMP [mitochondria] + H2O2 [mitochondria] + NADH [mitochondria] + PPi [mitochondria]. (No4), encoded by ACOX3.
- 8.4175e-07 prot_O00154 [extracellular] + pmet_HMR_6448 [mitochondria] => 9-carboxy-gamma-tocotrienol [mitochondria] + acetyl-CoA [mitochondria] + AMP [mitochondria] + H2O2 [mitochondria] + NADH [mitochondria] + PPi [mitochondria]. (No5), encoded by ACOT7.
- 1.5964e-07 prot_O14734 [extracellular] + pmet_HMR_6448 [mitochondria] => 9-carboxy-gamma-tocotrienol [mitochondria] + acetyl-CoA [mitochondria] + AMP [mitochondria] + H2O2 [mitochondria] + NADH [mitochondria] + PPi [mitochondria]. (No6), encoded by ACOT8.
- 6.4094e-05 prot_Q16698 [extracellular] + pmet_HMR_6448 [mitochondria] => 9-carboxy-gamma-tocotrienol [mitochondria] + acetyl-CoA [mitochondria] + AMP [mitochondria] + H2O2 [mitochondria] + NADH [mitochondria] + PPi [mitochondria]. (No7), encoded by DECR1.
- 8.4175e-07 prot_P49753 [extracellular] + pmet_HMR_6448 [mitochondria] => 9-carboxy-gamma-tocotrienol [mitochondria] + acetyl-CoA [mitochondria] + AMP [mitochondria] + H2O2 [mitochondria] + NADH [mitochondria] + PPi [mitochondria]. (No8), encoded by ACOT2.
- 4.9017e-08 prot_P30084 [extracellular] + pmet_HMR_6448 [mitochondria] => 9-carboxy-gamma-tocotrienol [mitochondria] + acetyl-CoA [mitochondria] + AMP [mitochondria] + H2O2 [mitochondria] + NADH [mitochondria] + PPi [mitochondria]. (No9), encoded by ECHS1.
- 4.6296e-05 prot_Q6PCB7 [extracellular] + pmet_HMR_6448 [mitochondria] => 9-carboxy-gamma-tocotrienol [mitochondria] + acetyl-CoA [mitochondria] + AMP [mitochondria] + H2O2 [mitochondria] + NADH [mitochondria] + PPi [mitochondria]. (No10), encoded by SLC27A1.
- 1.4172e-06 prot_P51659 [extracellular] + pmet_HMR_6448 [mitochondria] => 9-carboxy-gamma-tocotrienol [mitochondria] + acetyl-CoA [mitochondria] + AMP [mitochondria] + H2O2 [mitochondria] + NADH [mitochondria] + PPi [mitochondria]. (No11), encoded by HSD17B4.
- 1.8769e-05 prot_P55084 [extracellular] + pmet_HMR_6448 [mitochondria] => 9-carboxy-gamma-tocotrienol [mitochondria] + acetyl-CoA [mitochondria] + AMP [mitochondria] + H2O2 [mitochondria] + NADH [mitochondria] + PPi [mitochondria]. (No12), encoded by HADHB.
- 1.5288e-07 prot_Q16836 [extracellular] + pmet_HMR_6448 [mitochondria] => 9-carboxy-gamma-tocotrienol [mitochondria] + acetyl-CoA [mitochondria] + AMP [mitochondria] + H2O2 [mitochondria] + NADH [mitochondria] + PPi [mitochondria]. (No13), encoded by HADH.
- 4.6296e-05 prot_Q4L235 [extracellular] + pmet_HMR_6448 [mitochondria] => 9-carboxy-gamma-tocotrienol [mitochondria] + acetyl-CoA [mitochondria] + AMP [mitochondria] + H2O2 [mitochondria] + NADH [mitochondria] + PPi [mitochondria]. (No14), encoded by AASDH.
- 12.8601 prot_Q15067 [extracellular] + pmet_HMR_6448 [mitochondria] => 9-carboxy-gamma-tocotrienol [mitochondria] + acetyl-CoA [mitochondria] + AMP [mitochondria] + H2O2 [mitochondria] + NADH [mitochondria] + PPi [mitochondria]. (No15), encoded by ACOX1.
- 4.6296e-05 prot_Q96CM8 [extracellular] + pmet_HMR_6448 [mitochondria] => 9-carboxy-gamma-tocotrienol [mitochondria] + acetyl-CoA [mitochondria] + AMP [mitochondria] + H2O2 [mitochondria] + NADH [mitochondria] + PPi [mitochondria]. (No16), encoded by ACSF2.
- 4.6296e-05 prot_Q6P1M0 [extracellular] + pmet_HMR_6448 [mitochondria] => 9-carboxy-gamma-tocotrienol [mitochondria] + acetyl-CoA [mitochondria] + AMP [mitochondria] + H2O2 [mitochondria] + NADH [mitochondria] + PPi [mitochondria]. (No17), encoded by SLC27A4.
- 1.8769e-05 prot_P42765 [extracellular] + pmet_HMR_6448 [mitochondria] => 9-carboxy-gamma-tocotrienol [mitochondria] + acetyl-CoA [mitochondria] + AMP [mitochondria] + H2O2 [mitochondria] + NADH [mitochondria] + PPi [mitochondria]. (No18), encoded by ACAA2.
- 1.0175e-05 prot_P42126 [extracellular] + pmet_HMR_6448 [mitochondria] => 9-carboxy-gamma-tocotrienol [mitochondria] + acetyl-CoA [mitochondria] + AMP [mitochondria] + H2O2 [mitochondria] + NADH [mitochondria] + PPi [mitochondria]. (No19), encoded by ECI1.
- 4.6296e-05 prot_Q4G176 [extracellular] + pmet_HMR_6448 [mitochondria] => 9-carboxy-gamma-tocotrienol [mitochondria] + acetyl-CoA [mitochondria] + AMP [mitochondria] + H2O2 [mitochondria] + NADH [mitochondria] + PPi [mitochondria]. (No20), encoded by ACSF3.
- 8.4175e-07 prot_Q86TX2 [extracellular] + pmet_HMR_6448 [mitochondria] => 9-carboxy-gamma-tocotrienol [mitochondria] + acetyl-CoA [mitochondria] + AMP [mitochondria] + H2O2 [mitochondria] + NADH [mitochondria] + PPi [mitochondria]. (No21), encoded by ACOT1.
- 1.0175e-05 prot_O75521 [extracellular] + pmet_HMR_6448 [mitochondria] => 9-carboxy-gamma-tocotrienol [mitochondria] + acetyl-CoA [mitochondria] + AMP [mitochondria] + H2O2 [mitochondria] + NADH [mitochondria] + PPi [mitochondria]. (No22), encoded by ECI2.
- 4.5612e-06 prot_Q9UHK6 [extracellular] + pmet_HMR_6448 [mitochondria] => 9-carboxy-gamma-tocotrienol [mitochondria] + acetyl-CoA [mitochondria] + AMP [mitochondria] + H2O2 [mitochondria] + NADH [mitochondria] + PPi [mitochondria]. (No23), encoded by AMACR.
- 6.4094e-05 prot_Q9NUI1 [extracellular] + pmet_HMR_6448 [mitochondria] => 9-carboxy-gamma-tocotrienol [mitochondria] + acetyl-CoA [mitochondria] + AMP [mitochondria] + H2O2 [mitochondria] + NADH [mitochondria] + PPi [mitochondria]. (No24), encoded by DECR2.
- 13-carboxy-gamma-tocopherol + ATP + CoA + H+ + H2O + NAD+ + O2 => 11-carboxy-gamma-chromanol + AMP + H2O2 + NADH + PPi + propanoyl-CoA in the mitochondria. HMR_6470, no gene assigned.
- 11-carboxy-gamma-chromanol + ATP + CoA + H+ + H2O + NAD+ + O2 => pmet_HMR_6471 in the mitochondria. (arm), encoded by ACAA1 or HSD17B10 or HADHA or ACOX3 or ACOT7 or ACOT8 or ACOT2 or ECHS1 or SLC27A1 or HSD17B4 or HADHB or HADH or AASDH or ACOX1 or ACSF2 or SLC27A4 or ACAA2 or ACSF3 or ACOT1 or AMACR.
- 1.8769e-05 prot_P09110 [extracellular] + pmet_HMR_6471 [mitochondria] => 9-carboxy-gamma-chromanol [mitochondria] + acetyl-CoA [mitochondria] + AMP [mitochondria] + H2O2 [mitochondria] + NADH [mitochondria] + PPi [mitochondria]. (No1), encoded by ACAA1.
- 9-carboxy-gamma-chromanol + ATP + CoA + H+ + H2O + NAD+ + O2 => pmet_HMR_6472 in the mitochondria. (arm), encoded by ACAA1 or HSD17B10 or HADHA or ACOX3 or ACOT7 or ACOT8 or ACOT2 or ECHS1 or SLC27A1 or HSD17B4 or HADHB or HADH or AASDH or ACOX1 or ACSF2 or SLC27A4 or ACAA2 or ACSF3 or ACOT1 or AMACR.
- 1.8769e-05 prot_P09110 [extracellular] + pmet_HMR_6472 [mitochondria] => 7-carboxy-gamma-chromanol [mitochondria] + AMP [mitochondria] + H2O2 [mitochondria] + NADH [mitochondria] + PPi [mitochondria] + propanoyl-CoA [mitochondria]. (No1), encoded by ACAA1.
- 7-carboxy-gamma-chromanol + ATP + CoA + H+ + H2O + NAD+ + O2 => pmet_HMR_6473 in the mitochondria. (arm), encoded by ACAA1 or HSD17B10 or HADHA or ACOX3 or ACOT7 or ACOT8 or ACOT2 or ECHS1 or SLC27A1 or HSD17B4 or HADHB or HADH or AASDH or ACOX1 or ACSF2 or SLC27A4 or ACAA2 or ACSF3 or ACOT1 or AMACR.
- 1.8769e-05 prot_P09110 [extracellular] + pmet_HMR_6473 [mitochondria] => 5-carboxy-gamma-chromanol [mitochondria] + acetyl-CoA [mitochondria] + AMP [mitochondria] + H2O2 [mitochondria] + NADH [mitochondria] + PPi [mitochondria]. (No1), encoded by ACAA1.
- 1.5288e-07 prot_Q99714 [extracellular] + pmet_HMR_6473 [mitochondria] => 5-carboxy-gamma-chromanol [mitochondria] + acetyl-CoA [mitochondria] + AMP [mitochondria] + H2O2 [mitochondria] + NADH [mitochondria] + PPi [mitochondria]. (No2), encoded by HSD17B10.
- 2.3837e-06 prot_P40939 [extracellular] + pmet_HMR_6473 [mitochondria] => 5-carboxy-gamma-chromanol [mitochondria] + acetyl-CoA [mitochondria] + AMP [mitochondria] + H2O2 [mitochondria] + NADH [mitochondria] + PPi [mitochondria]. (No3), encoded by HADHA.
- 12.8601 prot_O15254 [extracellular] + pmet_HMR_6473 [mitochondria] => 5-carboxy-gamma-chromanol [mitochondria] + acetyl-CoA [mitochondria] + AMP [mitochondria] + H2O2 [mitochondria] + NADH [mitochondria] + PPi [mitochondria]. (No4), encoded by ACOX3.
- 8.4175e-07 prot_O00154 [extracellular] + pmet_HMR_6473 [mitochondria] => 5-carboxy-gamma-chromanol [mitochondria] + acetyl-CoA [mitochondria] + AMP [mitochondria] + H2O2 [mitochondria] + NADH [mitochondria] + PPi [mitochondria]. (No5), encoded by ACOT7.
- 1.5964e-07 prot_O14734 [extracellular] + pmet_HMR_6473 [mitochondria] => 5-carboxy-gamma-chromanol [mitochondria] + acetyl-CoA [mitochondria] + AMP [mitochondria] + H2O2 [mitochondria] + NADH [mitochondria] + PPi [mitochondria]. (No6), encoded by ACOT8.